One subsystem of P1_G9 (Mvgnu/glyclact), a genome-scale metabolic model of an organism or community that the file does not name: 38 reactions and 45 genes.
The model file names no subsystems; reactions are grouped by the subsystem or pathway that their identifiers have in BiGG, VMH, KEGG or MetaCyc, so a group may be only a fragment of its pathway.

1. D-alanine-D-alanine dipeptidase, EC 3.4.13.22
   D-Alanyl-D-alanine + H2O -> 2 D-Alanine  (cytosol)
   Genes: IAELPNJJ_02340

2. Murein D,D-endopeptidase (murein3px4p) (periplasm)
   H2O + Two disacharide linked murein units, tripeptide crosslinked tetrapeptide (A2pm->D-ala) (middle of chain) -> Two linked disacharide tetrapeptide and tripeptide murein units (uncrosslinked, middle of chain)  (periplasm)
   Genes: IAELPNJJ_00309 or IAELPNJJ_01162 or IAELPNJJ_01821 or IAELPNJJ_01965 or IAELPNJJ_02019 or IAELPNJJ_02517 or IAELPNJJ_04650

3. Murein lytic transglycosylase (murein4p3p) (periplasm)
   Two linked disacharide tetrapeptide and tripeptide murein units (uncrosslinked, middle of chain) -> N-Acetyl-D-glucosamine(anhydrous)N-Acetylmuramyl-tripeptide + N-Acetyl-D-glucosamine(anhydrous)N-Acetylmuramyl-tetrapeptide  (periplasm)
   Genes: IAELPNJJ_00371 or IAELPNJJ_01357 or IAELPNJJ_03040 or IAELPNJJ_03538 or IAELPNJJ_03706 or IAELPNJJ_03878 or IAELPNJJ_03899 or IAELPNJJ_04052

4. N-Acetyl-D-glucosamine(anhydrous)N-Acetylmuramyl-tripeptide amidase (periplasm)
   N-Acetyl-D-glucosamine(anhydrous)N-Acetylmuramyl-tripeptide + H2O -> L-alanine-D-glutamate-meso-2,6-diaminoheptanedioate + N-Acetyl-D-glucosamine(anhydrous)N-Acetylmuramic acid  (periplasm)
   Genes: IAELPNJJ_02055 or IAELPNJJ_03282 or IAELPNJJ_03591 or IAELPNJJ_03738

5. Tripeptide (LalaDgluMdap) transport via ABC system (periplasm)
   L-alanine-D-glutamate-meso-2,6-diaminoheptanedioate [periplasm] + ATP [cytosol] + H2O [cytosol] -> L-alanine-D-glutamate-meso-2,6-diaminoheptanedioate [cytosol] + ADP [cytosol] + H+ [cytosol] + Phosphate [cytosol]
   Genes: (IAELPNJJ_01960 and IAELPNJJ_01961 and IAELPNJJ_01962 and IAELPNJJ_01963) or (IAELPNJJ_02116 and IAELPNJJ_02117 and IAELPNJJ_02118 and IAELPNJJ_02119 and IAELPNJJ_02120) or (IAELPNJJ_02117 and IAELPNJJ_02118 and IAELPNJJ_02119 and IAELPNJJ_02120 and IAELPNJJ_02196)

6. L-alanyl-gamma-D-glutamyl-meso-diaminopimelate hydrolase
   L-alanine-D-glutamate-meso-2,6-diaminoheptanedioate + H2O -> Meso-2,6-Diaminoheptanedioate + L-alanine-D-glutamate  (cytosol)
   Genes: IAELPNJJ_02195

7. L-alanyl-gamma-glutamate epimerase, EC 5.1.1.20
   L-alanine-D-glutamate <-> L-alanine-L-glutamate  (cytosol)
   Genes: IAELPNJJ_02194

8. L-alanyl-gamma-L-glutamate peptidase, EC 3.4.13.18
   L-alanine-L-glutamate + H2O -> L-Alanine + L-Glutamate  (cytosol)
   Genes: IAELPNJJ_01283

9. UDP-N-acetylmuramate:L-alanyl-gamma-D-glutamyl-meso-diaminopimelate ligase
   L-alanine-D-glutamate-meso-2,6-diaminoheptanedioate + ATP + UDP-N-acetylmuramate -> ADP + H+ + Phosphate + UDP-N-acetylmuramoyl-L-alanyl-D-gamma-glutamyl-meso-2,6-diaminopimelate  (cytosol)
   Genes: IAELPNJJ_03215

10. GlcNAc-anhMurNAc transport in via proton symport (periplasm)
   N-Acetyl-D-glucosamine(anhydrous)N-Acetylmuramic acid [periplasm] + H+ [periplasm] -> N-Acetyl-D-glucosamine(anhydrous)N-Acetylmuramic acid [cytosol] + H+ [cytosol]
   Genes: IAELPNJJ_01094

11. N-Acetyl-D-glucosamine(anhydrous)N-Acetylmuramyl beta -1,4-N-acetylglucosaminidase
   N-Acetyl-D-glucosamine(anhydrous)N-Acetylmuramic acid + H2O -> N-Acetyl-D-glucosamine + 1,6-anhydrous-N-Acetylmuramate  (cytosol)
   Genes: IAELPNJJ_00345

12. N-acetylglucosamine kinase, EC 2.7.1.59
   N-Acetyl-D-glucosamine + ATP -> N-Acetyl-D-glucosamine 6-phosphate + ADP + H+  (cytosol)
   Genes: IAELPNJJ_00332

13. 1,6-anhydrous-N-Acetylmuramate kinase
   1,6-anhydrous-N-Acetylmuramate + ATP + H2O -> N-acetylmuramate 6-phosphate + ADP + H+  (cytosol)
   Genes: IAELPNJJ_04636

14. GlcNAc-anhMurNAc tripeptide transport in via proton symport (periplasm)
   N-Acetyl-D-glucosamine(anhydrous)N-Acetylmuramyl-tripeptide [periplasm] + H+ [periplasm] -> N-Acetyl-D-glucosamine(anhydrous)N-Acetylmuramyl-tripeptide [cytosol] + H+ [cytosol]
   Genes: IAELPNJJ_01094

15. N-Acetyl-D-glucosamine(anhydrous)N-Acetylmuramyl-tripeptide amidase
   N-Acetyl-D-glucosamine(anhydrous)N-Acetylmuramyl-tripeptide + H2O -> L-alanine-D-glutamate-meso-2,6-diaminoheptanedioate + N-Acetyl-D-glucosamine(anhydrous)N-Acetylmuramic acid  (cytosol)
   Genes: IAELPNJJ_03415

16. N-Acetyl-D-glucosamine(anhydrous)N-Acetylmuramyl-tripeptide beta -1,4-N-acetylglucosaminidase
   N-Acetyl-D-glucosamine(anhydrous)N-Acetylmuramyl-tripeptide + H2O -> N-Acetyl-D-glucosamine + 1,6-anhydrous-N-Acetylmuramyl-tripeptide  (cytosol)
   Genes: IAELPNJJ_00345

17. Anhydrous-N-Acetylmuramyl-tripeptide amidase
   1,6-anhydrous-N-Acetylmuramyl-tripeptide + H2O -> L-alanine-D-glutamate-meso-2,6-diaminoheptanedioate + 1,6-anhydrous-N-Acetylmuramate  (cytosol)
   Genes: IAELPNJJ_03415

18. N-Acetyl-D-glucosamine(anhydrous)N-Acetylmuramyl-tetrapeptide amidase (periplasm)
   N-Acetyl-D-glucosamine(anhydrous)N-Acetylmuramyl-tetrapeptide + H2O -> L-alanine-D-glutamate-meso-2,6-diaminoheptanedioate-D-alanine + N-Acetyl-D-glucosamine(anhydrous)N-Acetylmuramic acid  (periplasm)
   Genes: IAELPNJJ_02055 or IAELPNJJ_03282 or IAELPNJJ_03591 or IAELPNJJ_03738

19. Tetrapeptide L,D-carboxypeptidase (periplasm)
   L-alanine-D-glutamate-meso-2,6-diaminoheptanedioate-D-alanine + H2O -> L-alanine-D-glutamate-meso-2,6-diaminoheptanedioate + D-Alanine  (periplasm)
   Genes: IAELPNJJ_01965

20. Tetrapeptide (LalaDgluMdapDala) transport via ABC system (periplasm)
   L-alanine-D-glutamate-meso-2,6-diaminoheptanedioate-D-alanine [periplasm] + ATP [cytosol] + H2O [cytosol] -> L-alanine-D-glutamate-meso-2,6-diaminoheptanedioate-D-alanine [cytosol] + ADP [cytosol] + H+ [cytosol] + Phosphate [cytosol]
   Genes: (IAELPNJJ_01960 and IAELPNJJ_01961 and IAELPNJJ_01962 and IAELPNJJ_01963) or (IAELPNJJ_02117 and IAELPNJJ_02118 and IAELPNJJ_02119 and IAELPNJJ_02120) or (IAELPNJJ_02116 and IAELPNJJ_02117 and IAELPNJJ_02118 and IAELPNJJ_02119 and IAELPNJJ_02120)

21. Tetrapeptide L,D-carboxypeptidase
   L-alanine-D-glutamate-meso-2,6-diaminoheptanedioate-D-alanine + H2O -> L-alanine-D-glutamate-meso-2,6-diaminoheptanedioate + D-Alanine  (cytosol)
   Genes: IAELPNJJ_03039

22. UDP-N-acetylmuramate:L-alanyl-gamma-D-glutamyl-meso-diaminopimelate-D-alanine ligase
   L-alanine-D-glutamate-meso-2,6-diaminoheptanedioate-D-alanine + ATP + UDP-N-acetylmuramate -> ADP + H+ + Phosphate + UDP-N-acetylmuramoyl-L-alanyl-D-gamma-glutamyl-meso-2,6-diaminopimelate-D-alanine  (cytosol)
   Genes: IAELPNJJ_03215

23. UDP-N-acetylmuramoyl-L-alanyl-D-gamma-glutamyl-meso-2,6-diaminopimelate-D-alanine L,D-carboxypeptidase
   H2O + UDP-N-acetylmuramoyl-L-alanyl-D-gamma-glutamyl-meso-2,6-diaminopimelate-D-alanine -> D-Alanine + UDP-N-acetylmuramoyl-L-alanyl-D-gamma-glutamyl-meso-2,6-diaminopimelate  (cytosol)
   Genes: IAELPNJJ_03039

24. N-Acetyl-D-glucosamine(anhydrous)N-Acetylmuramyl-tetrapeptide L,D-carboxypeptidase (periplasmic)
   N-Acetyl-D-glucosamine(anhydrous)N-Acetylmuramyl-tetrapeptide + H2O -> D-Alanine + N-Acetyl-D-glucosamine(anhydrous)N-Acetylmuramyl-tripeptide  (periplasm)
   Genes: IAELPNJJ_01965

25. GlcNAc-anhMurNAc tetrapeptide transport in via proton symport (periplasm)
   N-Acetyl-D-glucosamine(anhydrous)N-Acetylmuramyl-tetrapeptide [periplasm] + H+ [periplasm] -> N-Acetyl-D-glucosamine(anhydrous)N-Acetylmuramyl-tetrapeptide [cytosol] + H+ [cytosol]
   Genes: IAELPNJJ_01094

26. N-Acetyl-D-glucosamine(anhydrous)N-Acetylmuramyl-tetrapeptide amidase
   N-Acetyl-D-glucosamine(anhydrous)N-Acetylmuramyl-tetrapeptide + H2O -> L-alanine-D-glutamate-meso-2,6-diaminoheptanedioate-D-alanine + N-Acetyl-D-glucosamine(anhydrous)N-Acetylmuramic acid  (cytosol)
   Genes: IAELPNJJ_03415

27. N-Acetyl-D-glucosamine(anhydrous)N-Acetylmuramyl-tetrapeptide L,D-carboxypeptidase
   N-Acetyl-D-glucosamine(anhydrous)N-Acetylmuramyl-tetrapeptide + H2O -> D-Alanine + N-Acetyl-D-glucosamine(anhydrous)N-Acetylmuramyl-tripeptide  (cytosol)
   Genes: IAELPNJJ_03039

28. N-Acetyl-D-glucosamine(anhydrous)N-Acetylmuramyl-tetrapeptide beta -1,4-N-acetylglucosaminidase
   N-Acetyl-D-glucosamine(anhydrous)N-Acetylmuramyl-tetrapeptide + H2O -> N-Acetyl-D-glucosamine + 1,6-anhydrous-N-Acetylmuramyl-tetrapeptide  (cytosol)
   Genes: IAELPNJJ_00345

29. Anhydrous-N-Acetylmuramyl-tetrapeptide amidase
   1,6-anhydrous-N-Acetylmuramyl-tetrapeptide + H2O -> L-alanine-D-glutamate-meso-2,6-diaminoheptanedioate-D-alanine + 1,6-anhydrous-N-Acetylmuramate  (cytosol)
   Genes: IAELPNJJ_03415

30. Anhydrous-N-Acetylmuramyl-tetrapeptide L,D-carboxypeptidase
   1,6-anhydrous-N-Acetylmuramyl-tetrapeptide + H2O -> D-Alanine + 1,6-anhydrous-N-Acetylmuramyl-tripeptide  (cytosol)
   Genes: IAELPNJJ_03039

31. Murein D,D-endopeptidase (murein5px4p) (periplasm)
   H2O + Two disacharide linked murein units, pentapeptide crosslinked tetrapeptide (A2pm->D-ala) (middle of chain) -> Two linked disacharide pentapeptide and tetrapeptide murein units (uncrosslinked, middle of chain)  (periplasm)
   Genes: IAELPNJJ_00309 or IAELPNJJ_01162 or IAELPNJJ_01821 or IAELPNJJ_01965 or IAELPNJJ_02019 or IAELPNJJ_02517 or IAELPNJJ_04650

32. Murein D,D-endopeptidase (murein4px4px4p) (periplasm)
   H2O + Three disacharide linked murein units (tetrapeptide crosslinked tetrapeptide (A2pm->D-ala) & tetrapeptide corsslinked tetrapeptide (A2pm->D-ala)) (middle of chain) -> Three disacharide linked murein units (tetrapeptide crosslinked tetrapeptide (A2pm->D-ala), one uncrosslinked tetrapaptide) (middle of chain)  (periplasm)
   Genes: IAELPNJJ_00309 or IAELPNJJ_01162 or IAELPNJJ_01821 or IAELPNJJ_01965 or IAELPNJJ_02019 or IAELPNJJ_02517 or IAELPNJJ_04650

33. Murein lytic transglycosylase (murein4px4p4p) (periplasm)
   Three disacharide linked murein units (tetrapeptide crosslinked tetrapeptide (A2pm->D-ala), one uncrosslinked tetrapaptide) (middle of chain) -> N-Acetyl-D-glucosamine(anhydrous)N-Acetylmuramyl-tetrapeptide + Two disacharide linked murein units, tetrapeptide corsslinked tetrapeptide (A2pm->D-ala) (middle of chain)  (periplasm)
   Genes: IAELPNJJ_00371 or IAELPNJJ_01357 or IAELPNJJ_03040 or IAELPNJJ_03538 or IAELPNJJ_03706 or IAELPNJJ_03878 or IAELPNJJ_03899 or IAELPNJJ_04052

34. Murein D,D-endopeptidase (murein4px4p) (periplasm)
   H2O + Two disacharide linked murein units, tetrapeptide corsslinked tetrapeptide (A2pm->D-ala) (middle of chain) -> Two linked disacharide tetrapeptide murein units (uncrosslinked, middle of chain)  (periplasm)
   Genes: IAELPNJJ_00309 or IAELPNJJ_01162 or IAELPNJJ_01821 or IAELPNJJ_01965 or IAELPNJJ_02019 or IAELPNJJ_02517 or IAELPNJJ_04650

35. Murein lytic transglycosylase (murein4p4p) (periplasm)
   Two linked disacharide tetrapeptide murein units (uncrosslinked, middle of chain) -> 2 N-Acetyl-D-glucosamine(anhydrous)N-Acetylmuramyl-tetrapeptide  (periplasm)
   Genes: IAELPNJJ_00371 or IAELPNJJ_01357 or IAELPNJJ_03040 or IAELPNJJ_03538 or IAELPNJJ_03706 or IAELPNJJ_03878 or IAELPNJJ_03899 or IAELPNJJ_04052

36. Murein L,D-endopeptidase (murein3px3p) (periplasm)
   H2O + Two disacharide linked murein units, tripeptide crosslinked tripeptide (A2pm->A2pm) (middle of chain) -> Two linked disacharide tripeptide murein units (uncrosslinked, middle of chain)  (periplasm)
   Genes: IAELPNJJ_00224 or IAELPNJJ_01538 or IAELPNJJ_01821 or IAELPNJJ_03633 or IAELPNJJ_03800 or IAELPNJJ_03970

37. Murein lytic transglycosylase (murein3p3p) (periplasm)
   Two linked disacharide tripeptide murein units (uncrosslinked, middle of chain) -> 2 N-Acetyl-D-glucosamine(anhydrous)N-Acetylmuramyl-tripeptide  (periplasm)
   Genes: IAELPNJJ_00371 or IAELPNJJ_01357 or IAELPNJJ_03040 or IAELPNJJ_03538 or IAELPNJJ_03706 or IAELPNJJ_03878 or IAELPNJJ_03899 or IAELPNJJ_04052

38. Murein L,D-endopeptidase (murein5px3p) (periplasm)
   H2O + Two disacharide linked murein units, pentapeptide corsslinked tripeptide (A2pm->A2pm) (middle of chain) -> Two linked disacharide pentapeptide and tripeptide murein units (uncrosslinked, middle of chain)  (periplasm)
   Genes: IAELPNJJ_00224 or IAELPNJJ_01538 or IAELPNJJ_01821 or IAELPNJJ_03633 or IAELPNJJ_03800 or IAELPNJJ_03970

Subsystem: Murein Recycling